# De Novo Triacylglycerol Biosynthesis TG(18:0/22:0/18:2(9Z,12Z)) (SMP0152244)

Organism: Bos taurus
Category: Metabolite Pathway / Metabolic
Propagated by homology from SMP0018359

## Description
A triglyceride (TG, triacylglycerol, TAG, or triacylglyceride) is an ester derived from glycerol and three fatty acids. Triglycerides are the main constituents of body fat in humans and other animals, as well as vegetable fat. They are also present in the blood to enable the bidirectional transference of adipose fat and blood glucose from the liver, and are a major component of human skin oils. (Wikipedia) De novo biosynthesis of triglycerides is also known as the phosphatidic acid pathway, and it is mainly associated with the liver and adipose tissue. All membrane-localized enzymes are coloured dark green in the image. First, dihydroxyacetone phosphate (or glycerone phosphate) from glycolysis is used by the cytosolic enzyme glycerol-3-phosphate dehydrogenase [NAD(+)] to synthesize sn-glycerol 3-phosphate. Second, the mitochondrial outer membrane enzyme glycerol-3-phosphate acyltransferase esterifies an acyl-group to the sn-1 position of sn-glycerol 3-phosphate to form 1-acyl-sn-glycerol 3-phosphate (lysophosphatidic acid or LPA). The next three steps are localized to the endoplasmic reticulum membrane. The enzyme 1-acyl-sn-glycerol-3-phosphate acyltransferase converts LPA into phosphatidic acid (1,2-diacyl-sn-glycerol 3-phosphate) by esterifying an acyl-group to the sn-2 position of the glycerol backbone. Next, magnesium-dependent phosphatidate phosphatase catalyzes the conversion of phosphatidic acid into diacylglycerol. Last, the enzyme diacylglycerol O-acyltransferase synthesizes triacylglycerol from diacylglycerol and a fatty acyl-CoA.

## Reactions among these elements
1. Dihydroxyacetone phosphate + NADH => Glycerol 3-phosphate + NAD; catalyst: Glycerol-3-phosphate dehydrogenase [NAD(+)], cytoplasmic (GPD1)
2. Stearoyl-CoA + Glycerol 3-phosphate => Coenzyme A + LysoPA(18:0/0:0); catalyst: Glycerol-3-phosphate acyltransferase (GNPAT), glycerol-3-phosphate acyltransferase
3. LysoPA(18:0/0:0) + Docosanoyl-CoA => Coenzyme A + PA(18:0/22:0); catalyst: 1-Acyl-sn-glycerol-3-phosphate acyltransferase (AGPAT1)
4. PA(18:0/22:0) + Water => DG(18:0/22:0/0:0) + Phosphate; catalyst: Phosphatidate phosphatase
5. DG(18:0/22:0/0:0) + Linoleoyl-CoA => TG(18:0/22:0/18:2(9Z,12Z)) + Coenzyme A; catalyst: Diacylglycerol O-acyltransferase

## Proteins
Glycerol-3-phosphate dehydrogenase [NAD(+)], cytoplasmic (GPD1, Q5EA88)

## Metabolites
Coenzyme A; DG(18:0/22:0/0:0); Dihydroxyacetone phosphate; Docosanoyl-CoA; Glycerol 3-phosphate; Hydrogen Ion; Linoleoyl-CoA; LysoPA(18:0/0:0); NAD; NADH; PA(18:0/22:0); Phosphate; Stearoyl-CoA; TG(18:0/22:0/18:2(9Z,12Z)); Water

## References
PMID 16305752, PMID 16276094, PMID 11860120, PMID 19393038, PMID 11827942, PMID 12077321